One subsystem of 1196184.3 (emmamglass/PATHGENN), a genome-scale metabolic model of Listeria monocytogenes serotype 1/2a str. 08-6997: 19 reactions and 29 genes.
The model file names no subsystems; reactions are grouped by the subsystem or pathway that their identifiers have in BiGG, VMH, KEGG or MetaCyc, so a group may be only a fragment of its pathway.
Identifiers like lmn:LM5578_1725 are KEGG genes, often of other species, which seem to stand in for this genome's matching genes.

reaction | equation | compartment | EC | gene rule | PMID
L-Alanine:NAD+ oxidoreductase (deaminating) | H2O + NAD + L-Alanine <-> NADH + NH3 + Pyruvate + H+ | cytosol | 1.4.1.1 | lmn:LM5578_1725 | -
ALT | 2-Oxoglutarate + L-Alanine <-> Pyruvate + L-Glutamate | cytosol | 2.6.1.2 | lrn:CMV25_06685 | -
GOGAT | NADP + 2 L-Glutamate <-> 2-Oxoglutarate + NADPH + L-Glutamine + H+ | cytosol | 1.4.1.13 | lmn:LM5578_1933 or lmn:LM5578_1934 | -
Glutamate Dehydrogenase 2 | H2O + NADP + L-Glutamate <-> NH3 + NADPH + 2-Oxoglutarate + H+ | cytosol | 1.4.1.3, 1.4.1.4 | lmn:LM5578_1933 or lmn:LM5578_1934 or lmo:lmo0560 or mbj:KQ51_01037 | -
2-Oxoglutaramate amidohydrolase | 2-Oxoglutaramate + H2O <-> NH3 + 2-Oxoglutarate | cytosol | 3.5.1.-, 3.5.1.111, 3.5.1.3 | lmn:LM5578_0327 or cthm:CFE_0449 | -
2-oxoglutarate-glutamate aminotransferase | 2-Oxoglutarate + L-Aspartate <-> L-Glutamate + Oxaloacetate | cytosol | 2.6.1.1 | lmn:LM5578_2098 or pfu:PF0522 | -
GLUDC | L-Glutamate + H+ -> GABA + CO2 | cytosol | 4.1.1.15 | lmn:LM5578_2629 or lmn:LM5578_2562 or lmn:LM5578_0480 | -
Glucosamine--Fructose-6-Phosphate Aminotransferase (Isomerizing) | L-Glutamine + D-fructose-6-phosphate <-> D-Glucosamine phosphate + L-Glutamate | cytosol | 2.6.1.16 | lmn:LM5578_0806 or aar:Acear_2105 or pseg:D3H65_15160 | -
Glutamate-Ammonia Ligase | ATP + NH3 + L-Glutamate -> ADP + Phosphate + L-Glutamine + H+ | cytosol | 6.3.1.2 | lmo:lmo1299 | -
GLUN | H2O + L-Glutamine -> NH3 + L-Glutamate | cytosol | 3.5.1.2, 3.5.1.38, 6.3.5.4 | haxi:HAALTHF_04080n or lmo:lmo1836 or lmo:lmo1835 | -
AS | H2O + ATP + L-Aspartate + L-Glutamine -> PPi + AMP + L-Glutamate + 2 H+ + L-Asparagine | cytosol | 6.3.5.4 | lmo:lmo1663 | -
ASNN | L-Asparagine + H2O -> NH3 + L-Aspartate | cytosol | 3.5.1.1, 3.5.1.38 | lec:LGMK_02530 or lmo:lmo1940 | -
ARGSS | ATP + L-Aspartate + Citrulline -> L-Argininosuccinate + PPi + AMP + 2 H+ | cytosol | 6.3.4.5 | lmn:LM5578_2292 | -
2-(Nomega-L-arginino)succinate arginine-lyase (fumarate-forming) | L-Argininosuccinate <-> L-Arginine + Fumarate | cytosol | 4.3.2.1 | lmn:LM5578_2293 or cbol:CGC65_22565 | -
L-Aspartate ammonia-lyase | L-Aspartate <-> NH3 + Fumarate | cytosol | 3.5.1.38, 4.3.1.1 | nev:NTE_00759 | -
L-ASPARTATE-OXIDASE-RXN | H2O + O2 + L-Aspartate -> NH3 + H2O2 + Oxaloacetate | cytosol | 1.4.3.16, 1.4.3.2 | lmn:LM5578_2225 | -
2-Oxosuccinamate amidohydrolase | 2-Oxosuccinamate + H2O <-> Oxaloacetate + NH3 | cytosol | 3.5.1.-, 3.5.1.3 | lmn:LM5578_0327 or cthm:CFE_0449 | -
Succinate-Semialdehyde Dehydrogenase (Nad(P)+) | 4-Oxobutanoate + H2O + NADP <-> NADPH + Succinate + 2 H+ | cytosol | 1.2.1.16, 1.2.1.79 | lmo:lmo0913 | -
Succinate-semialdehyde dehydrogenase | H2O + NAD + 4-Oxobutanoate <-> NADH + Succinate + 2 H+ | cytosol | 1.2.1.16, 1.2.1.24 | lmo:lmo0913 | -

Subsystem: Alanine, aspartate and glutamate metabolism